phaeogem Ectocarpus sp2 MALE: (aminomethyl)phosphonate degradation
Organism: Ectocarpus
3 reactions and 12 genes.

reaction | equation | compartment | EC | gene rule | PMID
ADENPRIBOSYLTRAN-RXN: AMP:pyrophosphate phosphoribosyltransferase | adenine + 5-phospho-α-D-ribose 1-diphosphate → AMP + diphosphate | cytosol | - | Ecto_sp2_M_contig6875_13856_1 | -
INORGPYROPHOSPHAT-RXN: Pyrophosphate phosphohydrolase | H2O + diphosphate → H+ + 2 phosphate | cytosol | - | (Ecto_sp2_M_contig1731_4462_1) or (Ecto_sp2_M_contig1409_2863_1) or (Ecto_sp2_M_contig1409_2862_1) or (Ecto_sp2_M_contig3151_8436_1) or (Ecto_sp2_M_contig2890_7857_1) or (Ecto_sp2_M_contig1289_2116_1) or (Ecto_sp2_M_contig3960_9852_1) or (Ecto_sp2_M_contig11678_1273_1) or (Ecto_sp2_M_contig409_10070_1) or (Ecto_sp2_M_contig3496_9036_1) | -
RXN0-6710: phosphoribosyl 1,2-cyclic phosphodiesterase | 5-phospho-α-D-ribose 1,2-cyclic phosphate + H2O → H+ + α-D-ribose 1,5-bisphosphate | cytosol | - | Ecto_sp2_M_contig156_3660_1 | -

Genes: Ecto_sp2_M_contig6875_13856_1, Ecto_sp2_M_contig1731_4462_1, Ecto_sp2_M_contig1409_2863_1, Ecto_sp2_M_contig1409_2862_1, Ecto_sp2_M_contig3151_8436_1, Ecto_sp2_M_contig2890_7857_1, Ecto_sp2_M_contig1289_2116_1, Ecto_sp2_M_contig3960_9852_1, Ecto_sp2_M_contig11678_1273_1, Ecto_sp2_M_contig409_10070_1, Ecto_sp2_M_contig3496_9036_1, Ecto_sp2_M_contig156_3660_1